One subsystem of AGORA2 Escherichia coli FRIK2001, a genome-scale metabolic model of Escherichia coli FRIK2001, version 2.01: 184 reactions and 5 genes.

1. 1-hydroxy S-ibuprofen beta-glucuronidase
   1-hydroxy S-ibuprofen-glucuronide + H2O → 1-hydroxy S-ibuprofen + D-glucuronate + H+  (cytosol)
   Genes: 1005479.3.2725_56.peg or 1005479.3.2726_56.peg

2. 1-OH-midazolam-glucuronide beta-glucuronidase
   1-OH-midazolam-glucuronide + H2O → 1-OH-midazolam + D-glucuronate  (cytosol)
   Genes: 1005479.3.2725_56.peg or 1005479.3.2726_56.peg

3. 2-hydroxy-atorvastatin-acyl-glucuronide beta-glucuronidase
   2-hydroxy-atorvastatin-acyl-glucuronide + H2O → 2-hydroxy-atorvastatin-acid / ortho-hydroxy-atorvastatin acid + D-glucuronate + H+  (cytosol)
   Genes: 1005479.3.2725_56.peg or 1005479.3.2726_56.peg

4. 2-hydroxy-atorvastatin-lactone-glucuronide beta-glucuronidase
   2-hydroxy-atorvastatin-lactone-glucuronide + H2O → 2-hydroxy-atorvastatin-lactone / ortho-hydroxy-atorvastatin lactone + D-glucuronate  (cytosol)
   Genes: 1005479.3.2725_56.peg or 1005479.3.2726_56.peg

5. 2-hydroxy-S-ibuprofen beta-glucuronidase
   2-hydroxy S-ibuprofen-glucuronide + H2O → 2-hydroxy-S-ibuprofen + D-glucuronate + H+  (cytosol)
   Genes: 1005479.3.2725_56.peg or 1005479.3.2726_56.peg

6. 2-Hydroxy Carbamazepine Glucuronide beta-glucuronidase
   2-Hydroxy Carbamazepine Glucuronide + H2O → 2-Hydroxycarbamazepine + D-glucuronate  (cytosol)
   Genes: 1005479.3.2725_56.peg or 1005479.3.2726_56.peg

7. 2-Hydroxymetronidazole Glucuronide beta-glucuronidase
   2-Hydroxymetronidazole Glucuronide + H2O → 2-Hydroxymetronidazole + D-glucuronate  (cytosol)
   Genes: 1005479.3.2725_56.peg or 1005479.3.2726_56.peg

8. 3-hydroxy S-ibuprofen beta-glucuronidase
   3-hydroxy S-ibuprofen-glucuronide + H2O → 3-hydroxy S-ibuprofen + D-glucuronate + H+  (cytosol)
   Genes: 1005479.3.2725_56.peg or 1005479.3.2726_56.peg

9. 3-Hydroxy Carbamazepine Glucuronide beta-glucuronidase
   3-Hydroxy Carbamazepine Glucuronide + H2O → 3-Hydroxycarbamazepine + D-glucuronate  (cytosol)
   Genes: 1005479.3.2725_56.peg or 1005479.3.2726_56.peg

10. 3-Hydroxydesloratadine Glucuronide beta-glucuronidase
   3-Hydroxydesloratadine Glucuronide + H2O → 3-Hydroxydesloratadine + D-glucuronate  (cytosol)
   Genes: 1005479.3.2725_56.peg or 1005479.3.2726_56.peg

11. 3-Hydroxy N-Desethylamiodarone Glucuronide (3-Hydroxy_MDEA_Glc) (M15) beta-glucuronidase
   3-Hydroxy N-Desethylamiodarone Glucuronide (3-Hydroxy_MDEA_Glc) (M15) + H2O → 3-Hydroxy N-Desethylamiodarone (3-Hydroxy_MDEA) (M8) + D-glucuronate  (cytosol)
   Genes: 1005479.3.2725_56.peg or 1005479.3.2726_56.peg

12. 3-Hydroxymorphinan O-Glucuronide beta-glucuronidase
   3-Hydroxymorphinan O-Glucuronide + H2O → 3-Hydroxymorphinan + D-glucuronate  (cytosol)
   Genes: 1005479.3.2725_56.peg or 1005479.3.2726_56.peg

13. 4-Dehydroxytempol 1-O-Glucuronide beta-glucuronidase
   4-Dehydroxytempol 1-O-Glucuronide + H2O → 4-Dehydroxytempol + D-glucuronate + H+  (cytosol)
   Genes: 1005479.3.2725_56.peg or 1005479.3.2726_56.peg

14. 4-OH-midazolam-glucuronide beta-glucuronidase
   4-OH-midazolam-glucuronide + H2O → 4-OH-midazolam + D-glucuronate  (cytosol)
   Genes: 1005479.3.2725_56.peg or 1005479.3.2726_56.peg

15. 4-Hydroxydiclofenac Glucuronide beta-glucuronidase
   4-Hydroxydiclofenac Glucuronide + H2O → 4-Hydroxydiclofenac + D-glucuronate + H+  (cytosol)
   Genes: 1005479.3.2725_56.peg or 1005479.3.2726_56.peg

16. 4-Hydroxybenzyl Ketoprofen Glucuronide beta-glucuronidase
   4-Hydroxybenzyl Ketoprofen Glucuronide + H2O → 4-Hydroxybenzyl Ketoprofen + D-glucuronate + H+  (cytosol)
   Genes: 1005479.3.2725_56.peg or 1005479.3.2726_56.peg

17. 4-Hydroxy Levamisole Glucuronide beta-glucuronidase
   4-Hydroxy Levamisole Glucuronide + H2O → 4-Hydroxy Levamisole (M1) + D-glucuronate  (cytosol)
   Genes: 1005479.3.2725_56.peg or 1005479.3.2726_56.peg

18. 4-Hydroxymethamphetamine Glucuronide beta-glucuronidase
   4-Hydroxymethamphetamine Glucuronide + H2O → 4-Hydroxymethamphetamine + D-glucuronate + H+  (cytosol)
   Genes: 1005479.3.2725_56.peg or 1005479.3.2726_56.peg

19. 4-Hydroxypropranolol Glucuronide beta-glucuronidase
   4-Hydroxypropranolol Glucuronide + H2O → 4-Hydroxypropanolol + D-glucuronate  (cytosol)
   Genes: 1005479.3.2725_56.peg or 1005479.3.2726_56.peg

20. 4-Hydroxy Triazolam Glucuronide beta-glucuronidase
   4-Hydroxy Triazolam Glucuronide + H2O → 4-Hydroxytriazolam + D-glucuronate  (cytosol)
   Genes: 1005479.3.2725_56.peg or 1005479.3.2726_56.peg

21. 4-Hydroxyvoriconazole Glucuronide beta-glucuronidase
   4-Hydroxyvoriconazole Glucuronide + H2O → 4-Hydroxyvoriconazole + D-glucuronate + H+  (cytosol)
   Genes: 1005479.3.2725_56.peg or 1005479.3.2726_56.peg

22. 5-hydroxy-fluvastatin-glucuronide beta-glucuronidase
   5-hydroxy-fluvastatin-glucuronide + H2O → 5-hydroxy-fluvastatin + D-glucuronate  (cytosol)
   Genes: 1005479.3.2725_56.peg or 1005479.3.2726_56.peg

23. 5-Hydroxy-Sulfapyridine-O-Glucuronide beta-glucuronidase
   5-Hydroxy-Sulfapyridine-O-Glucuronide + H2O → 5-Hydroxy-Sulfapyridine + D-glucuronate + H+  (cytosol)
   Genes: 1005479.3.2725_56.peg or 1005479.3.2726_56.peg

24. 6-beta-OH-gliclazide-glucuronide beta-glucuronidase
   6-beta-OH-gliclazide-glucuronide + H2O → 6-beta-OH-gliclazide + D-glucuronate  (cytosol)
   Genes: 1005479.3.2725_56.peg or 1005479.3.2726_56.peg

25. 6-hydroxy-fluvastatin-glucuronide beta-glucuronidase
   6-hydroxy-fluvastatin-glucuronide + H2O → 6-hydroxy-fluvastatin + D-glucuronate  (cytosol)
   Genes: 1005479.3.2725_56.peg or 1005479.3.2726_56.peg

26. 7-beta-OH-gliclazide beta-glucuronidase
   7-beta-OH-gliclazide-glucuronide + H2O → 7-beta-OH-gliclazide + D-glucuronate  (cytosol)
   Genes: 1005479.3.2725_56.peg or 1005479.3.2726_56.peg

27. 7-hydroxy-Efavirenz Glucuronide beta-glucuronidase
   7-hydroxy-Efavirenz Glucuronide + H2O → 7-hydroxy-Efavirenz + D-glucuronate + H+  (cytosol)
   Genes: 1005479.3.2725_56.peg or 1005479.3.2726_56.peg

28. 8 14-Dihydroxyefavirenz Glucuronide beta-glucuronidase
   8,14-Dihydroxyefavirenz Glucuronide + H2O → 8,14-Dihydroxyefavirenz + D-glucuronate + H+  (cytosol)
   Genes: 1005479.3.2725_56.peg or 1005479.3.2726_56.peg

29. 8-hydroxy-Efavirenz Glucuronide beta-glucuronidase
   8-hydroxy-Efavirenz Glucuronide + H2O → 8-hydroxy-Efavirenz + D-glucuronate + H+  (cytosol)
   Genes: 1005479.3.2725_56.peg or 1005479.3.2726_56.peg

30. 5-aminosalicylic acid acetylation
   5-Aminosalicylic Acid (Mesalamine) + Acetyl-CoA → N-Acetyl-5-Aminosalicylic Acid + CoA  (cytosol)
   Genes: 1005479.3.2535_48.peg or 1005479.3.2536_48.peg

31. Acetaminophen glucuronide beta-glucuronidase
   Acetaminophen glucuronide + H2O → acetaminophen/ paracetamol + D-glucuronate  (cytosol)
   Genes: 1005479.3.2725_56.peg or 1005479.3.2726_56.peg

32. Acetaminophen Glucuronide beta-glucuronidase
   Acetaminophen Glucuronide + H2O → acetaminophen/ paracetamol + D-glucuronate  (cytosol)
   Genes: 1005479.3.2725_56.peg or 1005479.3.2726_56.peg

33. Acetyl 4-Aminobenzoylglycine Glucuronide beta-glucuronidase
   Acetyl 4-Aminobenzoylglycine Glucuronide + H2O → Acetyl 4-Aminobenzoylglycine + D-glucuronate  (cytosol)
   Genes: 1005479.3.2725_56.peg or 1005479.3.2726_56.peg

34. Glycerone Phosphate Phosphohydrolase (Fostamatinib), periplasmatic
   O2 [periplasm] + R788 (Fostamatinib) [periplasm] → CO2 [periplasm] + H+ [cytosol] + phosphate [cytosol] + R406 [periplasm]

35. 4-Hydroxyalprazolam Glucuronide beta-glucuronidase
   4-Hydroxyalprazolam Glucuronide + H2O → 4-Hydroxyalprazolam + D-glucuronate  (cytosol)
   Genes: 1005479.3.2725_56.peg or 1005479.3.2726_56.peg

36. Alpha-Hydroxyalprazolam Glucuronide beta-glucuronidase
   Alpha-Hydroxyalprazolam Glucuronide + H2O → Alpha-Hydroxyalprazolam + D-glucuronate  (cytosol)
   Genes: 1005479.3.2725_56.peg or 1005479.3.2726_56.peg

37. Desmethylalfentanil Glucuronide (AM14 Glucuronide) beta-glucuronidase
   Desmethylalfentanil Glucuronide (AM14 Glucuronide) + H2O → Desmethylalfentanil (AM14) + D-glucuronate + H+  (cytosol)
   Genes: 1005479.3.2725_56.peg or 1005479.3.2726_56.peg

38. AM1c-glucuronide (cyclosporine) beta-glucuronidase
   AM1c-glucuronide (cyclosporine) + H2O → AM1c (cyclosporine) + D-glucuronate  (cytosol)
   Genes: 1005479.3.2725_56.peg or 1005479.3.2726_56.peg

39. N-(4-Hydroxyphenyl)Propanamide Glucuronide (AM5 Glucuronide) beta-glucuronidase
   N-(4-Hydroxyphenyl)Propanamide Glucuronide (AM5 Glucuronide) + H2O → N-(4-Hydroxyphenyl)Propanamide (AM5) + D-glucuronate + H+  (cytosol)
   Genes: 1005479.3.2725_56.peg or 1005479.3.2726_56.peg

40. Desmethylnoralfentanil Glucuronide (AM6 Glucuronide) beta-glucuronidase
   Desmethylnoralfentanil Glucuronide (AM6 Glucuronide) + H2O → Desmethylnoralfentanil (AM6) + D-glucuronate + H+  (cytosol)
   Genes: 1005479.3.2725_56.peg or 1005479.3.2726_56.peg

41. Carboxylamiodarone Glucuronide (M19) beta-glucuronidase
   Carboxylamiodarone Glucuronide (M19) + H2O → Carboxylamiodarone (M12) + D-glucuronate + H+  (cytosol)
   Genes: 1005479.3.2725_56.peg or 1005479.3.2726_56.peg

42. Amiodarone Glucuronide (M16) beta-glucuronidase
   Amiodarone Glucuronide (M16) + H2O → Amiodarone + D-glucuronate + H+  (cytosol)
   Genes: 1005479.3.2725_56.peg or 1005479.3.2726_56.peg

43. Amantadine M6 Glucuronide beta-glucuronidase
   Amantadine M6 Glucuronide + H2O → Oxidation Product Of M3 M6 + D-glucuronate  (cytosol)
   Genes: 1005479.3.2725_56.peg or 1005479.3.2726_56.peg

44. 4-Aminobenzoylglycine Glucuronide beta-glucuronidase
   4-Aminobenzoylglycine Glucuronide + H2O → 4-Aminobenzoylglycine + D-glucuronate  (cytosol)
   Genes: 1005479.3.2725_56.peg or 1005479.3.2726_56.peg

45. atorvastatin-acyl-glucuronide / G2 beta-glucuronidase
   atorvastatin-acyl-glucuronide / G2 → atorvastatin-lactone + D-glucuronate  (cytosol)
   Genes: 1005479.3.2725_56.peg or 1005479.3.2726_56.peg

46. atorvastatin-ether-glucuronide -G1 beta-glucuronidase
   atorvastatin-ether-glucuronide -G1 + 2 H2O → atorvastatin-acid + 2 D-glucuronate  (cytosol)
   Genes: 1005479.3.2725_56.peg or 1005479.3.2726_56.peg

47. atorvastatin-lactone-ether-glucuronide / G3 beta-glucuronidase
   atorvastatin-lactone-ether-glucuronide / G3 + H2O → atorvastatin-lactone + D-glucuronate  (cytosol)
   Genes: 1005479.3.2725_56.peg or 1005479.3.2726_56.peg

48. Bis-(P-Hydroxy-Phenyl)-Pyridyl-2-Methane Glucuronide beta-glucuronidase
   Bis-(P-Hydroxy-Phenyl)-Pyridyl-2-Methane Glucuronide + H2O → (Bis-(P-Hydroxyphenyl)-Pyridyl-2-Methane + D-glucuronate + H+  (cytosol)
   Genes: 1005479.3.2725_56.peg or 1005479.3.2726_56.peg

49. BILR M10 beta-glucuronidase
   BILR M10 + H2O → BILR 355 + D-glucuronate + H+  (cytosol)
   Genes: 1005479.3.2725_56.peg or 1005479.3.2726_56.peg

50. BILR M12 beta-glucuronidase
   BILR M12 + H2O → BILR M7 + D-glucuronate + H+  (cytosol)
   Genes: 1005479.3.2725_56.peg or 1005479.3.2726_56.peg

51. BILR M15 beta-glucuronidase
   BILR M15 + H2O → BILR M14 + D-glucuronate + H+  (cytosol)
   Genes: 1005479.3.2725_56.peg or 1005479.3.2726_56.peg

52. BILR M16 beta-glucuronidase
   BILR M16 + H2O → BILR 355 + D-glucuronate + H+  (cytosol)
   Genes: 1005479.3.2725_56.peg or 1005479.3.2726_56.peg

53. Bosentan Glucuronide beta-glucuronidase
   Bosentan Glucuronide + H2O → Bosentan + D-glucuronate + H+  (cytosol)
   Genes: 1005479.3.2725_56.peg or 1005479.3.2726_56.peg

54. Benzoic Acid Glucuronide beta-glucuronidase
   Benzoic Acid Glucuronide + H2O → benzoate + D-glucuronate + H+  (cytosol)
   Genes: 1005479.3.2725_56.peg or 1005479.3.2726_56.peg

55. Chloramphenicol Microbiota nitroreduction, periplasmatic
   Chloramphenicol [periplasm] + H+ [cytosol] + NADPH [cytosol] ⇌ H2O [cytosol] + NADP+ [cytosol] + Nitrosochloramphenicol [periplasm]

56. S-carboxy ibuprofen beta-glucuronidase
   S-carboxy ibuprofen glucuronide + H2O → S-carboxy ibuprofen + D-glucuronate + H+  (cytosol)
   Genes: 1005479.3.2725_56.peg or 1005479.3.2726_56.peg

57. Carbamazepine Glucuronide beta-glucuronidase
   Carbamazepine Glucuronide + H2O → Carbamazepine + D-glucuronate  (cytosol)
   Genes: 1005479.3.2725_56.peg or 1005479.3.2726_56.peg

58. Cytochrome Cbb3 oxidase (Ubiquinol), periplasmatic
   4 H+ [cytosol] + 0.5 O2 [cytosol] + Ubiquinol-8 [cytosol] → H2O [cytosol] + 4 H+ [periplasm] + Ubiquinone-8 [cytosol]

59. CD6168 Glucuronide beta-glucuronidase
   CD6168 Glucuronide + H2O → CD6168 + D-glucuronate + 2 H+  (cytosol)
   Genes: 1005479.3.2725_56.peg or 1005479.3.2726_56.peg

60. Chloramphenicol 3-Glucuronide beta-glucuronidase
   Chloramphenicol 3-Glucuronide + H2O → Chloramphenicol + D-glucuronate  (cytosol)
   Genes: 1005479.3.2725_56.peg or 1005479.3.2726_56.peg

61. Carboxycelecoxib Glucuronide beta-glucuronidase
   Carboxycelecoxib Glucuronide + H2O → Carboxycelecoxib + D-glucuronate + H+  (cytosol)
   Genes: 1005479.3.2725_56.peg or 1005479.3.2726_56.peg

62. Celecoxib Glucuronide beta-glucuronidase
   Celecoxib Glucuronide + H2O → Celecoxib + D-glucuronate  (cytosol)
   Genes: 1005479.3.2725_56.peg or 1005479.3.2726_56.peg

63. Clopidogrel Acyl-Beta-D-Glucuronide beta-glucuronidase
   Clopidogrel Acyl-Beta-D-Glucuronide + H2O → Clopidogrel Carboxylic Acid + D-glucuronate  (cytosol)
   Genes: 1005479.3.2725_56.peg or 1005479.3.2726_56.peg

64. cerivastatin-M1-glucuronide beta-glucuronidase
   cerivastatin-M1-glucuronide + H2O → cerivastatin-M1 + D-glucuronate  (cytosol)
   Genes: 1005479.3.2725_56.peg or 1005479.3.2726_56.peg

65. cerivastatin-M23-glucuronide beta-glucuronidase
   cerivastatin-M23-glucuronide + H2O → cerivastatin-M23 + D-glucuronate  (cytosol)
   Genes: 1005479.3.2725_56.peg or 1005479.3.2726_56.peg

66. Clonazepam Microbiota nitroreduction, periplasmatic
   Clonazepam [periplasm] + 3 H+ [cytosol] + 3 NADPH [cytosol] ⇌ 7-Aminoclonazepam [periplasm] + 2 H2O [cytosol] + 3 NADP+ [cytosol]

67. Deaminated Amiodarone Glucuronide (M14) beta-glucuronidase
   Deaminated Amiodarone Glucuronide (M14) + H2O → Deaminated Amiodarone (M5) + D-glucuronate  (cytosol)
   Genes: 1005479.3.2725_56.peg or 1005479.3.2726_56.peg

68. Diclofenac Acyl Glucuronide beta-glucuronidase
   Diclofenac Acyl Glucuronide + H2O → Diclofenac + D-glucuronate + H+  (cytosol)
   Genes: 1005479.3.2725_56.peg or 1005479.3.2726_56.peg

69. Di-N-Desethylamiodarone Glucuronide Conjugate (DDEA_Glc) beta-glucuronidase
   Di-N-Desethylamiodarone Glucuronide Conjugate (DDEA_Glc) + H2O → Di-N-Desethylamiodarone (DDEA) + D-glucuronate  (cytosol)
   Genes: 1005479.3.2725_56.peg or 1005479.3.2726_56.peg

70. Desmethylastemozole Glucuronide beta-glucuronidase
   Desmethylastemozole Glucuronide + H2O → Desmethylastemizole + D-glucuronate  (cytosol)
   Genes: 1005479.3.2725_56.peg or 1005479.3.2726_56.peg

71. Digoxin 16-Glucuronide beta-glucuronidase
   Digoxin 16-Glucuronide + H2O → Digoxin + D-glucuronate + H+  (cytosol)
   Genes: 1005479.3.2725_56.peg or 1005479.3.2726_56.peg

72. Deleobuvir Glucuronide beta-glucuronidase
   Deleobuvir Glucuronide + H2O → Deleobuvir + D-glucuronate + 2 H+  (cytosol)
   Genes: 1005479.3.2725_56.peg or 1005479.3.2726_56.peg

73. Donepezil Metabolite M11 beta-glucuronidase
   Donepezil Metabolite M11 + H2O → 6-O-Desmethyldonepezil + D-glucuronate  (cytosol)
   Genes: 1005479.3.2725_56.peg or 1005479.3.2726_56.peg

74. Donepezil Metabolite M12 beta-glucuronidase
   Donepezil Metabolite M12 + H2O → 5-O-Desmethyl Donepezil + D-glucuronate  (cytosol)
   Genes: 1005479.3.2725_56.peg or 1005479.3.2726_56.peg

75. Donepezil Metabolite M13 beta-glucuronidase
   Donepezil Metabolite M13 + H2O → Donepezil Metabolite M9 + D-glucuronate  (cytosol)
   Genes: 1005479.3.2725_56.peg or 1005479.3.2726_56.peg

76. Donepezil Metabolite M14 beta-glucuronidase
   Donepezil Metabolite M14 + H2O → Donepezil Metabolite M9 + D-glucuronate  (cytosol)
   Genes: 1005479.3.2725_56.peg or 1005479.3.2726_56.peg

77. Etravarine Dihydroxylated Glucuronide beta-glucuronidase
   Etravarine Dihydroxylated Glucuronide + H2O → Etravarine Dihydroxylated (M4, M5, M6) + D-glucuronate + H+  (cytosol)
   Genes: 1005479.3.2725_56.peg or 1005479.3.2726_56.peg

78. Dihydroxyvoriconazole Glucuronide beta-glucuronidase
   Dihydroxyvoriconazole Glucuronide + H2O → Dihydroxyvoriconazole + D-glucuronate + H+  (cytosol)
   Genes: 1005479.3.2725_56.peg or 1005479.3.2726_56.peg

79. Dextrorphan O-Glucuronide beta-glucuronidase
   Dextrorphan O-Glucuronide + H2O → Dextrorphan + D-glucuronate + H+  (cytosol)
   Genes: 1005479.3.2725_56.peg or 1005479.3.2726_56.peg

80. Efavirenz Glucuronide beta-glucuronidase
   Efavirenz Glucuronide + H2O → Efavirenz + D-glucuronate + H+  (cytosol)
   Genes: 1005479.3.2725_56.peg or 1005479.3.2726_56.peg

81. Eltrombopag Glucuronide (M2) beta-glucuronidase
   Eltrombopag Glucuronide (M2) + H2O → Eltrombopag + D-glucuronate + H+  (cytosol)
   Genes: 1005479.3.2725_56.peg or 1005479.3.2726_56.peg

82. Eltrombopag M4 (Glucuronide Conjugate) beta-glucuronidase
   Eltrombopag M4 (Glucuronide Conjugate) + H2O → D-glucuronate + H+ + Sb_Y (Intermediate Of M4)  (cytosol)
   Genes: 1005479.3.2725_56.peg or 1005479.3.2726_56.peg

83. Estradiol-17-glucuronide beta-glucuronidase
   17beta-estradiol 3-glucosiduronic acid + H2O → Estradiol c + D-glucuronate + H+  (cytosol)
   Genes: 1005479.3.2725_56.peg or 1005479.3.2726_56.peg

84. Estriol-16-glucuronide beta-glucuronidase
   16-Glucuronide-estriol + H2O → Estriol c + D-glucuronate + H+  (cytosol)
   Genes: 1005479.3.2725_56.peg or 1005479.3.2726_56.peg

85. Estrone-3-glucuronide beta-glucuronidase
   estrone 3-glucosiduronic acid + H2O → Estrone cytosol + D-glucuronate + H+  (cytosol)
   Genes: 1005479.3.2725_56.peg or 1005479.3.2726_56.peg

86. Ezetimibe Glucuronide beta-glucuronidase
   Ezetimibe Glucuronide + H2O → Ezetimibe + D-glucuronate  (cytosol)
   Genes: 1005479.3.2725_56.peg or 1005479.3.2726_56.peg

87. Cytosine Deaminase (5-Fluorocytosine)
   5-Fluorocytosine + H2O + H+ → 5-Fluorouracil + Ammonium  (cytosol)
   Genes: 1005479.3.900.peg

88. Cytosine Deaminase (5-Fluorocytosine), periplasmatic
   5-Fluorocytosine + H2O + H+ → 5-Fluorouracil + Ammonium  (periplasm)

89. fluvstatin-glucuronide beta-glucuronidase
   fluvstatin-glucuronide + H2O → fluvastatin + D-glucuronate  (cytosol)
   Genes: 1005479.3.2725_56.peg or 1005479.3.2726_56.peg

90. des-isopropyl-dihydro-fluvastatin-tetranor-glucuronide beta-glucuronidase
   des-isopropyl-dihydro-fluvastatin-tetranor-glucuronide + H2O → des-isopropyl-dihydro-fluvastatin-tetranor + D-glucuronate  (cytosol)
   Genes: 1005479.3.2725_56.peg or 1005479.3.2726_56.peg

91. Galantamine Glucuronide beta-glucuronidase
   Galantamine Glucuronide + H2O → D-glucuronate + Galantamine  (cytosol)
   Genes: 1005479.3.2725_56.peg or 1005479.3.2726_56.peg

92. Gemfibrozil 1-O-Beta-Glucuronide beta-glucuronidase
   Gemfibrozil 1-O-Beta-Glucuronide + H2O → D-glucuronate + Gemfibrozil + H+  (cytosol)
   Genes: 1005479.3.2725_56.peg or 1005479.3.2726_56.peg

93. M3 Glucuronide beta-glucuronidase
   M3 Glucuronide + H2O → D-glucuronate + Gemfibrozil M3 (Benzoic Acid Metabolite) + H+  (cytosol)
   Genes: 1005479.3.2725_56.peg or 1005479.3.2726_56.peg

94. M2 Glucuronide beta-glucuronidase
   M2 Glucuronide + H2O → D-glucuronate + Gemfibrozil M2 (Benzyl Alcohol Metabolite) + H+  (cytosol)
   Genes: 1005479.3.2725_56.peg or 1005479.3.2726_56.peg

95. M1 Glucuronide beta-glucuronidase
   M1 Glucuronide + H2O → D-glucuronate + Gemfibrozil M1 (4-Ring Hydroxylated Metabolite) + H+  (cytosol)
   Genes: 1005479.3.2725_56.peg or 1005479.3.2726_56.peg

96. glucuronide-thiomethyl-acetaminophen conjugate beta-glucuronidase
   glucuronide-thiomethyl-acetaminophen conjugate + H2O → D-glucuronate + thiomethyl-conjugate-acetaminophen  (cytosol)
   Genes: 1005479.3.2725_56.peg or 1005479.3.2726_56.peg

97. H+/K+ Gastric/Non-Gastric P-ATPase And ABC ATPase, periplasmatic, EC 3.6.3.10, 3.6.3.12
   ATP [cytosol] + H2O [cytosol] + potassium [periplasm] → ADP [cytosol] + H+ [periplasm] + potassium [cytosol] + phosphate [cytosol]

98. Hesperetin 3 7-Diglucuronide beta-glucuronidase
   H2O + Hesperetin 3,7-Diglucuronide → D-glucuronate + Hesperetin 7-O-Glucuronide (Aglycone Of Hesperidin)  (cytosol)
   Genes: 1005479.3.2725_56.peg or 1005479.3.2726_56.peg

99. Hesperetin 7-O-Glucuronide (Aglycone Of Hesperidin) beta-glucuronidase
   H2O + Hesperetin 7-O-Glucuronide (Aglycone Of Hesperidin) → D-glucuronate + Hesperetin  (cytosol)
   Genes: 1005479.3.2725_56.peg or 1005479.3.2726_56.peg

100. Hesperetin 3 7-Diglucuronide beta-glucuronidase
   H2O + Hesperetin 3,7-Diglucuronide → D-glucuronate + Hesperetin 3-O-Glucuronide (Aglycone Of Hesperidin)  (cytosol)
   Genes: 1005479.3.2725_56.peg or 1005479.3.2726_56.peg

101. Hesperetin 3-O-Glucuronide (Aglycone Of Hesperidin) beta-glucuronidase
   H2O + Hesperetin 3-O-Glucuronide (Aglycone Of Hesperidin) → D-glucuronate + Hesperetin  (cytosol)
   Genes: 1005479.3.2725_56.peg or 1005479.3.2726_56.peg

102. Hesperetin 3-O-Glucuronide 7-Sulfate beta-glucuronidase
   H2O + Hesperetin 3-O-Glucuronide 7-Sulfate → D-glucuronate + H+ + Hesperetin 7-O-Sulfate  (cytosol)
   Genes: 1005479.3.2725_56.peg or 1005479.3.2726_56.peg

103. Hesperetin 7-O-Glucuronide 3-Sulfate beta-glucuronidase
   H2O + Hesperetin 7-O-Glucuronide 3-Sulfate → D-glucuronate + H+ + Hesperetin 3-O-Sulfate  (cytosol)
   Genes: 1005479.3.2725_56.peg or 1005479.3.2726_56.peg

104. ibuprofen acyl glucuronide beta-glucuronidase
   H2O + ibuprofen acyl glucuronide → D-glucuronate + H+ + ibuprofen-S  (cytosol)
   Genes: 1005479.3.2725_56.peg or 1005479.3.2726_56.peg

105. Indomethacin Glucuronide beta-glucuronidase
   H2O + Indomethacin Glucuronide → D-glucuronate + H+ + Indomethacin  (cytosol)
   Genes: 1005479.3.2725_56.peg or 1005479.3.2726_56.peg

106. Indanyl Glucuronide M1 beta-glucuronidase
   H2O + Indanyl Glucuronide M1 → D-glucuronate + H+ + Indinavir  (cytosol)
   Genes: 1005479.3.2725_56.peg or 1005479.3.2726_56.peg

107. 5-aminosalicylic acid acetylation
   Acetyl-CoA + Isoniazid ⇌ N-Acetylisoniazid + CoA  (cytosol)
   Genes: 1005479.3.2535_48.peg or 1005479.3.2536_48.peg

108. Isosorbide 5-Mononitrate 2-Beta-D-Glucuronide beta-glucuronidase
   H2O + Isosorbide 5-Mononitrate 2-Beta-D-Glucuronide → D-glucuronate + Isosorbide 5-Mononitrate  (cytosol)
   Genes: 1005479.3.2725_56.peg or 1005479.3.2726_56.peg

109. Ketoprofen Glucuronide beta-glucuronidase
   H2O + Ketoprofen Glucuronide → D-glucuronate + H+ + Ketoprofen (2-(3-Benzoylphenyl)Propionic Acid)  (cytosol)
   Genes: 1005479.3.2725_56.peg or 1005479.3.2726_56.peg

110. Losartan-N1-glucuronide beta-glucuronidase
   H2O + Losartan-N1-glucuronide → D-glucuronate + H+ + Losartan  (cytosol)
   Genes: 1005479.3.2725_56.peg or 1005479.3.2726_56.peg

111. Losartan-M4 (glucuronide derivative) beta-glucuronidase
   H2O + Losartan-M4 (glucuronide derivative) → D-glucuronate + H+ + Losartan-E3174/ losartan-M6  (cytosol)
   Genes: 1005479.3.2725_56.peg or 1005479.3.2726_56.peg

112. Losartan-N2-glucuronide / Losartan-M7 beta-glucuronidase
   H2O + Losartan-N2-glucuronide / Losartan-M7 → D-glucuronate + H+ + Losartan  (cytosol)
   Genes: 1005479.3.2725_56.peg or 1005479.3.2726_56.peg

113. Midazolam-glucuronide beta-glucuronidase
   H2O + Midazolam-Glucuronide → D-glucuronate + H+ + Midazolam  (cytosol)
   Genes: 1005479.3.2725_56.peg or 1005479.3.2726_56.peg

114. Midazolam Glucuronide beta-glucuronidase
   H2O + Midazolam Glucuronide → D-glucuronate + Midazolam  (cytosol)
   Genes: 1005479.3.2725_56.peg or 1005479.3.2726_56.peg

115. Misonidazole Glucuronide beta-glucuronidase
   H2O + Misonidazole Glucuronide → D-glucuronate + Misonidazole  (cytosol)
   Genes: 1005479.3.2725_56.peg or 1005479.3.2726_56.peg

116. Morphine 3-Glucuronide beta-glucuronidase
   H2O + Morphine 3-Glucuronide → D-glucuronate + H+ + Morphine  (cytosol)
   Genes: 1005479.3.2725_56.peg or 1005479.3.2726_56.peg

117. Morphine 6-Glucuronide beta-glucuronidase
   H2O + Morphine 6-Glucuronide → D-glucuronate + H+ + Morphine  (cytosol)
   Genes: 1005479.3.2725_56.peg or 1005479.3.2726_56.peg

118. Metronidazole Beta-D-Glucuronide beta-glucuronidase
   H2O + Metronidazole Beta-D-Glucuronide → D-glucuronate + Metronidazole  (cytosol)
   Genes: 1005479.3.2725_56.peg or 1005479.3.2726_56.peg

119. Nisoldipine (M5) Glucuronide beta-glucuronidase
   H2O + Nisoldipine (M5) Glucuronide → D-glucuronate + H+ + Nisoldipine (M5)  (cytosol)
   Genes: 1005479.3.2725_56.peg or 1005479.3.2726_56.peg

120. Norverapamil Glucuronide beta-glucuronidase
   H2O + H+ + Norverapamil Glucuronide → D-glucuronate + Norverapamil  (cytosol)
   Genes: 1005479.3.2725_56.peg or 1005479.3.2726_56.peg

121. beta-glucuronidase reaction product export Norverapamil, periplasmatic
   Norverapamil [cytosol] → Norverapamil [periplasm]

122. Nitrazepam Microbiota nitroreduction, periplasmatic
   3 H+ [periplasm] + 3 NADPH [cytosol] + Nitrazepam, Benzalin, Neozepam [periplasm] ⇌ 7-Amino Nitrozepam [periplasm] + 2 H2O [periplasm] + 3 NADP+ [cytosol]

123. N-Hydroxylated Phenacetin Glucuronide beta-glucuronidase
   N-Hydroxylated Phenacetin Glucuronide + H2O → N-Hydroxylated Phenacetin + D-glucuronate  (cytosol)
   Genes: 1005479.3.2725_56.peg or 1005479.3.2726_56.peg

124. O-Desmethylepigalantamine Glucuronide beta-glucuronidase
   H2O + O-Desmethylepigalantamine Glucuronide → D-glucuronate + O-Desmethylepigalantamine  (cytosol)
   Genes: 1005479.3.2725_56.peg or 1005479.3.2726_56.peg

125. O-Desmethylgalantamine Glucuronide beta-glucuronidase
   H2O + O-Desmethylgalantamine Glucuronide → D-glucuronate + O-Desmethylgalantamine  (cytosol)
   Genes: 1005479.3.2725_56.peg or 1005479.3.2726_56.peg

126. Etravarine Monohydroxylated Glucuronide (M7) beta-glucuronidase
   H2O + Etravarine Monohydroxylated Glucuronide (M7) → D-glucuronate + H+ + Etravarine Monohydroxylated (M1, M2, M3)  (cytosol)
   Genes: 1005479.3.2725_56.peg or 1005479.3.2726_56.peg

127. Phenobarbital O-Glucuronide beta-glucuronidase
   H2O + Phenobarbital O-Glucuronide → D-glucuronate + P-Hydroxyphenobarbital  (cytosol)
   Genes: 1005479.3.2725_56.peg or 1005479.3.2726_56.peg

128. 3-(3-Hydroxyphenyl)Propionate Glucuronide beta-glucuronidase
   H2O + 3-(3-Hydroxyphenyl)Propionate Glucuronide → D-glucuronate + p-hydroxyphenylpropionic acid  (cytosol)
   Genes: 1005479.3.2725_56.peg or 1005479.3.2726_56.peg

129. Phenacetin Glucuronide beta-glucuronidase
   H2O + Phenacetin Glucuronide → N-Hydroxylated Phenacetin + D-glucuronate  (cytosol)
   Genes: 1005479.3.2725_56.peg or 1005479.3.2726_56.peg

130. Probenecid Acyl Beta-D-Glucuronide beta-glucuronidase
   H2O + Probenecid Acyl Beta-D-Glucuronide → D-glucuronate + H+ + Probenecid  (cytosol)
   Genes: 1005479.3.2725_56.peg or 1005479.3.2726_56.peg

131. Prontosil Glucuronide beta-glucuronidase
   H2O + Prontosil Glucuronide → D-glucuronate + Prontosil  (cytosol)
   Genes: 1005479.3.2725_56.peg or 1005479.3.2726_56.peg

132. Propranolol Glucuronide beta-glucuronidase
   H2O + Propranolol Glucuronide → D-glucuronate + Propranolol  (cytosol)
   Genes: 1005479.3.2725_56.peg or 1005479.3.2726_56.peg

133. Paroxetine Mii Glucuronide beta-glucuronidase
   H2O + Paroxetine Mii Glucuronide → D-glucuronate + H+ + Paroxetine Mii  (cytosol)
   Genes: 1005479.3.2725_56.peg or 1005479.3.2726_56.peg

134. Paroxetine Mi Glucuronide beta-glucuronidase
   H2O + Paroxetine Mi Glucuronide → D-glucuronate + H+ + Paroxetine Mi  (cytosol)
   Genes: 1005479.3.2725_56.peg or 1005479.3.2726_56.peg

135. pitavastatin-glucuronide beta-glucuronidase
   2 H2O + pitavastatin-glucuronide → 2 D-glucuronate + 2 H+ + pitavastatin  (cytosol)
   Genes: 1005479.3.2725_56.peg or 1005479.3.2726_56.peg

136. pravastatin glucuronide beta-glucuronidase
   H2O + pravastatin glucuronide → D-glucuronate + pravastatin  (cytosol)
   Genes: 1005479.3.2725_56.peg or 1005479.3.2726_56.peg

137. Lactam N-Glucuronide Of R406 beta-glucuronidase
   H2O + Lactam N-Glucuronide Of R406 → D-glucuronate + H+ + R406  (cytosol)
   Genes: 1005479.3.2725_56.peg or 1005479.3.2726_56.peg

138. Glucuronide R529 beta-glucuronidase
   H2O + Glucuronide R529 → D-glucuronate + H+ + R529  (cytosol)
   Genes: 1005479.3.2725_56.peg or 1005479.3.2726_56.peg

139. Regorafenib-glucuronide beta-glucuronidase
   H2O + regorafenib-N-ß-glucuronide → D-glucuronate + H+ + Regorafenib  (cytosol)
   Genes: 1005479.3.2725_56.peg or 1005479.3.2726_56.peg

140. Repaglinide Acyl-Beta-D-Glucuronide beta-glucuronidase
   H2O + Repaglinide Acyl-Beta-D-Glucuronide → D-glucuronate + H+ + Repaglinide  (cytosol)
   Genes: 1005479.3.2725_56.peg or 1005479.3.2726_56.peg

141. SKF 104557 Carbamyl Glucuronide beta-glucuronidase
   H2O + SKF 104557 Carbamyl Glucuronide → CO2 + D-glucuronate + H+ + SKF 104557 (N-Despropyl Ropinirole)  (cytosol)
   Genes: 1005479.3.2725_56.peg or 1005479.3.2726_56.peg

142. SKF 96990 Glucuronide beta-glucuronidase
   H2O + SKF 96990 Glucuronide → D-glucuronate + SKF 96990  (cytosol)
   Genes: 1005479.3.2725_56.peg or 1005479.3.2726_56.peg

143. SKF 89124 Glucuronide beta-glucuronidase
   H2O + SKF 89124 Glucuronide → D-glucuronate + Hydroxy Ropinirole  (cytosol)
   Genes: 1005479.3.2725_56.peg or 1005479.3.2726_56.peg

144. rosuvastatin-glucuronide beta-glucuronidase
   2 H2O + rosuvastatin-glucuronide → 2 D-glucuronate + 2 H+ + rosuvastatin  (cytosol)
   Genes: 1005479.3.2725_56.peg or 1005479.3.2726_56.peg

145. R-6-Hydroxywarfarin Glucuronate beta-glucuronidase
   R-6-Hydroxywarfarin Glucuronate + H2O → R-6-Hydroxywarfarin + D-glucuronate + 2 H+  (cytosol)
   Genes: 1005479.3.2725_56.peg or 1005479.3.2726_56.peg

146. R-7-Hydroxy Warfarin Glucuronate beta-glucuronidase
   R-7-Hydroxy Warfarin Glucuronate + H2O → R-7-Hydroxywarfarin + D-glucuronate + 2 H+  (cytosol)
   Genes: 1005479.3.2725_56.peg or 1005479.3.2726_56.peg

147. R-8-Hydroxywarfarin Glucuronate beta-glucuronidase
   R-8-Hydroxywarfarin Glucuronate + H2O → R-8-Hydroxywarfarin + D-glucuronate + 2 H+  (cytosol)
   Genes: 1005479.3.2725_56.peg or 1005479.3.2726_56.peg

148. SCH 488128 beta-glucuronidase
   H2O + SCH 488128 → Ezetimibe + D-glucuronate  (cytosol)
   Genes: 1005479.3.2725_56.peg or 1005479.3.2726_56.peg

149. SCH 57871 Glucuronide beta-glucuronidase
   H2O + SCH 57871 Glucuronide → D-glucuronate + SCH 57871  (cytosol)
   Genes: 1005479.3.2725_56.peg or 1005479.3.2726_56.peg

150. Selenate reductase (2-demethylmenaquinone), periplasmatic
   2-Demethylmenaquinol 8 [cytosol] + selenate [periplasm] → 2-Demethylmenaquinone 8 [cytosol] + H2O [periplasm] + selenite [periplasm]

151. Selenate reductase (Menaquinol), periplasmatic
   Menaquinol 8 [cytosol] + selenate [periplasm] → H2O [periplasm] + Menaquinone 8 [cytosol] + selenite [periplasm]

152. Nw 1689 Acyl Glucuronide beta-glucuronidase
   H2O + Nw 1689 Acyl Glucuronide → D-glucuronate + H+ + Nw 1689 (N-Dealkylated Safinamide)  (cytosol)
   Genes: 1005479.3.2725_56.peg or 1005479.3.2726_56.peg

153. Sulfathiazole Glucuronide beta-glucuronidase
   H2O + Sulfathiazole Glucuronide → D-glucuronate + Sulfathiazole  (cytosol)
   Genes: 1005479.3.2725_56.peg or 1005479.3.2726_56.peg

154. simvastatin-acyl-glucuronide beta-glucuronidase
   H2O + simvastatin-acyl-glucuronide → D-glucuronate + H+ + simvastatin dihydroxy acid form  (cytosol)
   Genes: 1005479.3.2725_56.peg or 1005479.3.2726_56.peg

155. 2-Sulfamoylacetylphenol Glucuronide beta-glucuronidase
   H2O + 2-Sulfamoylacetylphenol Glucuronide → D-glucuronate + H+ + 2-Sulfamoylacetylphenol  (cytosol)
   Genes: 1005479.3.2725_56.peg or 1005479.3.2726_56.peg

156. SN38 glucuronide beta-glucuronidase
   H2O + SN38 glucuronide → D-glucuronate + H+ + SN-38  (cytosol)
   Genes: 1005479.3.2725_56.peg or 1005479.3.2726_56.peg

157. Sulfinpyrazone Glucuronide beta-glucuronidase
   H2O + Sulfinpyrazone Glucuronide → D-glucuronate + Sulfinpyrazone  (cytosol)
   Genes: 1005479.3.2725_56.peg or 1005479.3.2726_56.peg

158. Sulfinpyrazone Sulfone Glucuronide beta-glucuronidase
   H2O + Sulfinpyrazone Sulfone Glucuronide → D-glucuronate + Sulfinpyrazone Sulfone  (cytosol)
   Genes: 1005479.3.2725_56.peg or 1005479.3.2726_56.peg

159. Sitagliptin M3 (Ether Glucuronide Conjugate Of A Hydroxylated Derivative) beta-glucuronidase
   H2O + Sitagliptin M3 (Ether Glucuronide Conjugate Of A Hydroxylated Derivative) → D-glucuronate + Sitagliptin  (cytosol)
   Genes: 1005479.3.2725_56.peg or 1005479.3.2726_56.peg

160. Sitagliptin M4 (N-Carbomyl Glucuronide Conjugate) beta-glucuronidase
   H2O + H+ + Sitagliptin M4 (N-Carbomyl Glucuronide Conjugate) → CO2 + D-glucuronate + Sitagliptin  (cytosol)
   Genes: 1005479.3.2725_56.peg or 1005479.3.2726_56.peg

161. S-4-Hydroxywarfarin Glucuronate beta-glucuronidase
   S-4-Hydroxywarfarin Glucuronate + H2O → S-4-Hydroxywarfarin + D-glucuronate + 2 H+  (cytosol)
   Genes: 1005479.3.2725_56.peg or 1005479.3.2726_56.peg

162. S-6-Hydroxywarfarin Glucuronate beta-glucuronidase
   S-6-Hydroxywarfarin Glucuronate + H2O → S-6-Hydroxywarfarin + D-glucuronate + 2 H+  (cytosol)
   Genes: 1005479.3.2725_56.peg or 1005479.3.2726_56.peg

163. N-(2-Methyl-3-Chlorophenyl)-Anthranilic Acid beta-glucuronidase
   H2O + N-(2-Methyl-3-Chlorophenyl)-Anthranilic Acid → D-glucuronate + H+ + Tolfenamic Acid  (cytosol)
   Genes: 1005479.3.2725_56.peg or 1005479.3.2726_56.peg

164. Troglitazone Glucuronide beta-glucuronidase
   H2O + Troglitazone Glucuronide → D-glucuronate + Troglitazone  (cytosol)
   Genes: 1005479.3.2725_56.peg or 1005479.3.2726_56.peg

165. NAD(P) transhydrogenase, periplasmatic, EC 1.6.1.1
   2 H+ [periplasm] + NADH [cytosol] + NADP+ [cytosol] → 2 H+ [cytosol] + NAD+ [cytosol] + NADPH [cytosol]

166. N-(2-Hydroxymethyl-3-Chlorophenyl)-Anthranilic Acid beta-glucuronidase
   H2O + N-(2-Hydroxymethyl-3-Chlorophenyl)-Anthranilic Acid → D-glucuronate + H+ + Tolfenamic Acid 2  (cytosol)
   Genes: 1005479.3.2725_56.peg or 1005479.3.2726_56.peg

167. N-(2-Hydroxymethyl-3-Chloro-4-Hydroxyphenyl)-Anthranilic Acid beta-glucuronidase
   H2O + N-(2-Hydroxymethyl-3-Chloro-4-Hydroxyphenyl)-Anthranilic Acid → D-glucuronate + H+ + Tolfenamic Acid 2A  (cytosol)
   Genes: 1005479.3.2725_56.peg or 1005479.3.2726_56.peg

168. N-(2-Formyl-3-Chlorophenyl) Anthranilic Acid beta-glucuronidase
   H2O + N-(2-Formyl-3-Chlorophenyl) Anthranilic Acid → D-glucuronate + H+ + Tolfenamic Acid 3  (cytosol)
   Genes: 1005479.3.2725_56.peg or 1005479.3.2726_56.peg

169. Tolfenamic Acid M4A beta-glucuronidase
   H2O + Tolfenamic Acid M4A → D-glucuronate + H+ + Tolfenamic Acid 1A  (cytosol)
   Genes: 1005479.3.2725_56.peg or 1005479.3.2726_56.peg

170. N-(2-Methyl-3- Chloro-4-Hydroxyphenyl)-Anthranilic Acid beta-glucuronidase
   H2O + N-(2-Methyl-3- Chloro-4-Hydroxyphenyl)-Anthranilic Acid → D-glucuronate + H+ + Tolfenamic Acid 1A  (cytosol)
   Genes: 1005479.3.2725_56.peg or 1005479.3.2726_56.peg

171. Tolfenamic Acid M5A beta-glucuronidase
   H2O + Tolfenamic Acid M5A → D-glucuronate + Tolfenamic Acid 1B  (cytosol)
   Genes: 1005479.3.2725_56.peg or 1005479.3.2726_56.peg

172. Tolfenamic Acid M5B beta-glucuronidase
   H2O + Tolfenamic Acid M5B → D-glucuronate + N-(2-Methyl-3-Chloro-5-Hydroxyphenyl)-Anthranilic Acid  (cytosol)
   Genes: 1005479.3.2725_56.peg or 1005479.3.2726_56.peg

173. N-(2-Methyl-3-Chloro-5-Hydroxyphenyl)-Anthranilic Acid beta-glucuronidase
   H2O + N-(2-Methyl-3-Chloro-5-Hydroxyphenyl)-Anthranilic Acid → D-glucuronate + H+ + Tolfenamic Acid 1B  (cytosol)
   Genes: 1005479.3.2725_56.peg or 1005479.3.2726_56.peg

174. N-(2-Carboxy-3-Chlorophenyl)-Anthranilic Acid beta-glucuronidase
   H2O + N-(2-Carboxy-3-Chlorophenyl)-Anthranilic Acid → D-glucuronate + H+ + Tolfenamic Acid 4  (cytosol)
   Genes: 1005479.3.2725_56.peg or 1005479.3.2726_56.peg

175. N-(2-Methyl-3-Chloro-4-Metoxyphenyl)-Anthranilic Acid beta-glucuronidase
   H2O + N-(2-Methyl-3-Chloro-4-Metoxyphenyl)-Anthranilic Acid → D-glucuronate + H+ + Tolfenamic Acid 1X  (cytosol)
   Genes: 1005479.3.2725_56.peg or 1005479.3.2726_56.peg

176. Telmisartan Glucuronide beta-glucuronidase
   H2O + Telmisartan Glucuronide → D-glucuronate + H+ + Telmisartan  (cytosol)
   Genes: 1005479.3.2725_56.peg or 1005479.3.2726_56.peg

177. Tolcapone N-Acetyl Amino Glucuronide beta-glucuronidase
   H2O + Tolcapone N-Acetyl Amino Glucuronide → D-glucuronate + Tolcapone N-Acetyl Amino Metabolite  (cytosol)
   Genes: 1005479.3.2725_56.peg or 1005479.3.2726_56.peg

178. Tolcapone Amine Glucuronide beta-glucuronidase
   H2O + Tolcapone Amine Glucuronide → D-glucuronate + Tolcapone Amine Derivative  (cytosol)
   Genes: 1005479.3.2725_56.peg or 1005479.3.2726_56.peg

179. Tolcapone 3-Beta-D-Glucuronide beta-glucuronidase
   H2O + Tolcapone 3-Beta-D-Glucuronide → D-glucuronate + Tolcapone  (cytosol)
   Genes: 1005479.3.2725_56.peg or 1005479.3.2726_56.peg

180. Tempol 1-O-Glucuronide And 4-O-Glucoside beta-glucuronidase
   H2O + Tempol 1-O-Glucuronide And 4-O-Glucoside → D-glucuronate + H+ + Tempol 4-O-Glucoside  (cytosol)
   Genes: 1005479.3.2725_56.peg or 1005479.3.2726_56.peg

181. Tempol 4-O-Glucuronide beta-glucuronidase
   H2O + Tempol 4-O-Glucuronide → D-glucuronate + H+ + Tempol Hydroxylamine  (cytosol)
   Genes: 1005479.3.2725_56.peg or 1005479.3.2726_56.peg

182. thiomethyl-sulphoxide-acetaminophen-glucuronide beta-glucuronidase
   H2O + thiomethyl-sulphoxide-acetaminophen-glucuronide → D-glucuronate + thiomethyl-sulphoxide-conjugate-acetaminophen  (cytosol)
   Genes: 1005479.3.2725_56.peg or 1005479.3.2726_56.peg

183. Eltrombopag M3 (Glucuronide Conjugate) beta-glucuronidase
   2 S-Adenosyl-L-homocysteine + Eltrombopag M3 (Glucuronide Conjugate) + 4 H+ + 2 NADH → 2 S-Adenosyl-L-methionine + D-glucuronate + 2 NAD+ + Sb-611855 (Intermediate Of M3)  (cytosol)
   Genes: 1005479.3.2725_56.peg or 1005479.3.2726_56.peg

184. glucuronide-conjugate of 3-methoxy-acetaminophen beta-glucuronidase
   S-Adenosyl-L-methionine + glucuronide-conjugate of 3-methoxy-acetaminophen + H2O → 3-methoxy-acetaminophen + S-Adenosyl-L-homocysteine + D-glucuronate + H+  (cytosol)
   Genes: 1005479.3.2725_56.peg or 1005479.3.2726_56.peg

Subsystem: Drug metabolism